One subsystem of KBase model GCF_000215745.1, a genome-scale metabolic model of Klebsiella aerogenes KCTC 2190: 12 reactions and 16 genes.
The model file names no subsystems; reactions are grouped by the subsystem or pathway that their identifiers have in BiGG, VMH, KEGG or MetaCyc, so a group may be only a fragment of its pathway.

1. maltose glucohydrolase, EC 3.2.1.20
   H2O + Maltose => 2 D-Glucose  (cytosol)
   Genes: EAE_14695 or EAE_12455

2. Amylomaltase (maltotetraose), EC 2.4.1.25, 2.4.1.8, 3.2.1.20
   Maltose + Maltotetraose <=> D-Glucose + Maltopentaose  (cytosol)
   Genes: EAE_05340

3. Amylomaltase (maltopentaose), EC 2.4.1.25, 2.4.1.8, 3.2.1.20
   Maltose + Maltopentaose <=> D-Glucose + Maltohexaose  (cytosol)
   Genes: EAE_05340

4. alpha,alpha-Trehalose-6-phosphate phosphoglucohydrolase, EC 3.2.1.122, 3.2.1.93
   H2O + Trehalose 6-phosphate <=> D-Glucose + D-glucose-6-phosphate  (cytosol)
   Genes: EAE_09690

5. Amylomaltase (maltotriose), EC 2.4.1.25, 2.4.1.8, 3.2.1.20
   Maltose + Amylotriose <=> D-Glucose + Maltotetraose  (cytosol)
   Genes: EAE_05340

6. alpha,alpha-Trehalose glucohydrolase, EC 3.2.1.28
   H2O + TRHL <=> 2 D-Glucose  (cytosol)
   Genes: EAE_22070 or EAE_05845

7. Sucrose 6-phosphate fructohydrolase, EC 3.2.1.26
   H2O + 6-Phosphosucrose <=> D-glucose-6-phosphate + D-Fructose  (cytosol)
   Genes: EAE_02220 and EAE_15490

8. ATP:alpha-D-glucose-1-phosphate adenylyltransferase, EC 2.7.7.27
   ATP + Glucose-1-phosphate <=> PPi + ADPglucose  (cytosol)
   Genes: EAE_05385

9. cellobiose glucohydrolase, EC 3.2.1.21
   H2O + CELB => 2 beta-D-Glucose  (cytosol)
   Genes: (EAE_18935 and EAE_21380 and EAE_17965) or EAE_23815

10. Trehalose-6-phosphate phosphohydrolase, EC 3.1.3.12
   H2O + Trehalose 6-phosphate => Phosphate + TRHL  (cytosol)
   Genes: EAE_22945

11. Maltose-6'-phosphate 6-phosphoglucohydrolase, EC 3.2.1.122
   H2O + maltose-6-phosphate => D-Glucose + D-glucose-6-phosphate  (cytosol)
   Genes: EAE_06940 and EAE_06535

12. cellobiose glucohydrolase, EC 3.2.1.21, 3.2.1.74
   H2O + CELB => 2 D-Glucose  (cytosol)
   Genes: EAE_21380 and EAE_17965 and EAE_18935

Genes: EAE_14695, EAE_12455, EAE_05340, EAE_05385, EAE_18935, EAE_21380, EAE_17965, EAE_23815, EAE_22945, EAE_09690, EAE_02220, EAE_15490, EAE_06940, EAE_06535, EAE_22070, EAE_05845

Subsystem: Starch and sucrose metabolism